One subsystem of Model Exported from COBRA Toolbox (hongzhonglu/yeast_GEM_multi_omics_analysis), a genome-scale metabolic model of Saccharomyces cerevisiae S288C: 110 reactions and 26 genes.

1. 3-hexaprenyl-4,5-dihydroxybenzoate transport
   3-hexaprenyl-4,5-dihydroxybenzoic acid (s_0212) <-> 3-hexaprenyl-4,5-dihydroxybenzoic acid (s_0213)  (cytoplasm)

2. ADP/ATP transporter
   ADP (s_0394) + ATP (s_0437) <-> ADP (s_0397) + ATP (s_0434)  (cytoplasm)
   Genes: PET9 or AAC3 or AAC1

3. aspartate-glutamate transporter
   L-aspartate (s_0975) + L-glutamate (s_0991) -> L-aspartate (s_0973) + L-glutamate (s_0993)  (cytoplasm)
   Genes: AGC1

4. coenzyme A transport
   coenzyme A (s_0529) -> coenzyme A (s_0532)  (cytoplasm)
   Genes: LEU5

5. D-lactate transport
   (R)-lactate (s_0025) + H+ (s_0794) -> (R)-lactate (s_0027) + H+ (s_0799)  (cytoplasm)

6. D-lactate/pyruvate antiport
   (R)-lactate (s_0025) + pyruvate (s_1401) <-> (R)-lactate (s_0027) + pyruvate (s_1399)  (cytoplasm)

7. pyruvate transport
   H+ (s_0794) + pyruvate (s_1399) -> H+ (s_0799) + pyruvate (s_1401)  (cytoplasm)
   Genes: (MPC1 and MPC3) or (MPC1 and MPC2)

8. fadH2 transport
   FADH2 (s_0690) -> FADH2 (s_0689)  (cytoplasm)
   Genes: FLX1

9. iron (II) transport
   iron(2+) (s_0924) -> iron(2+) (s_0926)  (cytoplasm)
   Genes: MRS3 or MRS4

10. isopentenyl diphosphate transport
   isopentenyl diphosphate (s_0943) <-> isopentenyl diphosphate (s_0945)  (cytoplasm)

11. L-glutamate transport
   L-glutamate (s_0991) -> L-glutamate (s_0993)  (cytoplasm)
   Genes: AGC1

12. ornithine transport
   H+ (s_0794) + ornithine (s_1268) -> H+ (s_0799) + ornithine (s_1266)  (cytoplasm)
   Genes: ORT1

13. pentaprenyl diphosphate transport
   pentaprenyl diphosphate (s_1311) <-> pentaprenyl diphosphate (s_1313)  (cytoplasm)

14. phosphate transport
   H+ (s_0794) + phosphate (s_1322) -> H+ (s_0799) + phosphate (s_1326)  (cytoplasm)
   Genes: PIC2 or MIR1

15. succinate transport
   phosphate (s_1326) + succinate (s_1458) -> phosphate (s_1322) + succinate (s_1460)  (cytoplasm)
   Genes: DIC1

16. succinate-fumarate transport
   fumarate (s_0727) + succinate (s_1458) -> fumarate (s_0725) + succinate (s_1460)  (cytoplasm)
   Genes: SFC1

17. 2-dehydro-3-deoxy-D-arabino-heptonate7-phohsphate transport
   7-phospho-2-dehydro-3-deoxy-D-arabino-heptonic acid (s_0349) <-> 7-phospho-2-dehydro-3-deoxy-D-arabino-heptonic acid (s_0350)  (cytoplasm)

18. 2-dehydropantoate transport
   2-dehydropantoate (s_0149) <-> 2-dehydropantoate (s_0150)  (cytoplasm)

19. 2-isopropylmalate transport
   2-isopropylmalate (s_0162) <-> 2-isopropylmalate (s_0164)  (cytoplasm)
   Genes: OAC1

20. 2-methyl-1-butanol transport
   2-methylbutanol (s_0169) <-> 2-methylbutanol (s_0171)  (cytoplasm)

21. 2-methylbutanal transport
   2-methylbutanal (s_0166) <-> 2-methylbutanal (s_0168)  (cytoplasm)

22. 2-methylpropanal transport
   isobutyraldehyde (s_0937) <-> isobutyraldehyde (s_0939)  (cytoplasm)

23. 2-oxobutanoate transporter
   2-oxobutanoate (s_0178) <-> 2-oxobutanoate (s_0179)  (cytoplasm)
   Genes: AQR1 or JEN1

24. 2-phenylethanol transport
   2-phenylethanol (s_0187) <-> 2-phenylethanol (s_0185)  (cytoplasm)

25. 3-carboxy-4-methyl-2-oxopentanoate transport
   (2S)-2-isopropyl-3-oxosuccinate (s_0010) <-> (2S)-2-isopropyl-3-oxosuccinate (s_0011)  (cytoplasm)

26. 3-methyl-2-oxopentanoate transport
   (S)-3-methyl-2-oxopentanoate (s_0056) <-> (S)-3-methyl-2-oxopentanoate (s_0060)  (cytoplasm)

27. 3-methylbutanal transport
   3-methylbutanal (s_0234) <-> 3-methylbutanal (s_0236)  (cytoplasm)
   Note: MetaNetX ID curated (PR #220)

28. 3-octaprenyl-4-hydroxybenzoate transport
   3-hexaprenyl-4-hydroxybenzoic acid (s_0215) <-> 3-hexaprenyl-4-hydroxybenzoic acid (s_0216)  (cytoplasm)

29. 4-aminobenzoate transport
   4-aminobenzoate (s_0271) <-> 4-aminobenzoate (s_0273)  (cytoplasm)

30. 4-aminobutanal transport
   4-aminobutanal (s_0274) <-> 4-aminobutanal (s_0275)  (cytoplasm)

31. 4-aminobutyrate transport
   gamma-aminobutyrate (s_0734) <-> gamma-aminobutyrate (s_0738)  (cytoplasm)

32. 4-hydroxy-2-oxoglutarate transport
   4-hydroxy-2-oxoglutarate (s_0282) <-> 4-hydroxy-2-oxoglutarate (s_0283)  (cytoplasm)

33. 4-hydroxybenzoate transport
   4-hydroxybenzoate (s_0286) <-> 4-hydroxybenzoate (s_0287)  (cytoplasm)

34. 5-aminolevulinate transport
   5-aminolevulinate (s_0315) <-> 5-aminolevulinate (s_0317)  (cytoplasm)

35. acetaldehyde transport
   acetaldehyde (s_0361) <-> acetaldehyde (s_0359)  (cytoplasm)

36. adenine transport
   adenine (s_0383) <-> adenine (s_0385)  (cytoplasm)

37. asparagine transport
   L-asparagine (s_0969) -> L-asparagine (s_0971)  (cytoplasm)
   Genes: GNP1

38. CO2 transport
   carbon dioxide (s_0456) <-> carbon dioxide (s_0460)  (cytoplasm)

39. D-erythrose 4-phosphate transport
   D-erythrose 4-phosphate (s_0551) <-> D-erythrose 4-phosphate (s_0552)  (cytoplasm)

40. dhnpt transport
   7,8-dihydroneopterin (s_0343) <-> 7,8-dihydroneopterin (s_0344)  (cytoplasm)

41. dihydrofolate transport
   dihydrofolic acid (s_0625) <-> dihydrofolic acid (s_0626)  (cytoplasm)

42. dihydropteroate transport
   7,8-dihydropteroate (s_0347) <-> 7,8-dihydropteroate (s_0348)  (cytoplasm)
   Note: MetaNetX ID curated (PR #220)

43. dihydroxyacetone phosphate transport
   dihydroxyacetone phosphate (s_0632) <-> dihydroxyacetone phosphate (s_0629)  (cytoplasm)

44. ethanol transport, mitochondrial
   ethanol (s_0680) <-> ethanol (s_0682)  (cytoplasm)

45. farnesyl diphosphate transport
   farnesyl diphosphate (s_0190) <-> farnesyl diphosphate (s_0191)  (cytoplasm)

46. formate transport
   formate (s_0724) -> formate (s_0722)  (cytoplasm)

47. glycerol-3-phosphate shuttle
   glycerol 3-phosphate (s_0767) <-> glycerol 3-phosphate (s_0770)  (cytoplasm)

48. glycine transport
   L-glycine (s_1003) <-> L-glycine (s_1005)  (cytoplasm)
   Genes: YMC1

49. glycoaldehyde transport
   glycolaldehyde (s_0775) <-> glycolaldehyde (s_0777)  (cytoplasm)

50. guanine transport
   guanine (s_0787) <-> guanine (s_0789)  (cytoplasm)

51. guanosine transport
   guanosine (s_0790) -> guanosine (s_0792)  (cytoplasm)

52. hydroxymethylglutaryl-CoA transport
   3-hydroxy-3-methylglutaryl-CoA (s_0218) <-> 3-hydroxy-3-methylglutaryl-CoA (s_0221)  (cytoplasm)

53. indole-3-acetaldehyde transport
   indol-3-ylacetaldehyde (s_0850) <-> indol-3-ylacetaldehyde (s_0852)  (cytoplasm)

54. indole-3-acetate transport
   indole-3-acetate (s_0853) <-> indole-3-acetate (s_0854)  (cytoplasm)

55. isoamyl alcohol transport
   isoamylol (s_0929) <-> isoamylol (s_0931)  (cytoplasm)

56. isobutyl alcohol transport
   isobutanol (s_0932) <-> isobutanol (s_0934)  (cytoplasm)

57. L-alanine transport
   L-alanine (s_0957) -> L-alanine (s_0955)  (cytoplasm)

58. L-erythro-4-hydroxyglutamate transport
   erythro-4-hydroxy-L-glutamic acid (s_0677) <-> erythro-4-hydroxy-L-glutamic acid (s_0678)  (cytoplasm)

59. L-isoleucine transport
   L-isoleucine (s_1018) -> L-isoleucine (s_1016)  (cytoplasm)

60. L-proline transport
   L-proline (s_1035) <-> L-proline (s_1037)  (cytoplasm)

61. methionine transport
   L-methionine (s_1031) -> L-methionine (s_1029)  (cytoplasm)
   Genes: GNP1

62. NH3 transport
   ammonium (s_0419) <-> ammonium (s_0421)  (cytoplasm)

63. O2 transport
   oxygen (s_1275) <-> oxygen (s_1278)  (cytoplasm)

64. panthetheine 4'-phosphate transport
   pantetheine 4'-phosphate (s_1307) <-> pantetheine 4'-phosphate (s_1308)  (cytoplasm)

65. phenylacetaldehyde transport
   phenylacetaldehyde (s_1318) <-> phenylacetaldehyde (s_1320)  (cytoplasm)

66. phenylalanine transport
   L-phenylalanine (s_1032) -> L-phenylalanine (s_1034)  (cytoplasm)

67. protoporphyrinogen IX transport
   protoporphyrinogen (s_1384) <-> protoporphyrinogen (s_1385)  (cytoplasm)

68. PRPP transport
   PRPP (s_1386) <-> PRPP (s_1387)  (cytoplasm)

69. pyrophosphate transport
   diphosphate (s_0633) <-> diphosphate (s_0636)  (cytoplasm)

70. quinolinate transport
   quinolinate (s_1403) <-> quinolinate (s_1404)  (cytoplasm)

71. riboflavin transport
   riboflavin (s_1405) -> riboflavin (s_1407)  (cytoplasm)

72. S-adenosyl-L-homocysteine transport
   S-adenosyl-L-homocysteine (s_1413) <-> S-adenosyl-L-homocysteine (s_1415)  (cytoplasm)

73. serine transport
   L-serine (s_1039) <-> L-serine (s_1042)  (cytoplasm)
   Genes: GNP1

74. threonine transport
   L-threonine (s_1045) -> L-threonine (s_1047)  (cytoplasm)
   Genes: GNP1

75. tryptophan transport
   L-tryptophan (s_1048) -> L-tryptophan (s_1050)  (cytoplasm)

76. tryptophol transport
   tryptophol (s_1529) <-> tryptophol (s_1531)  (cytoplasm)

77. tyrosine transport
   L-tyrosine (s_1051) -> L-tyrosine (s_1053)  (cytoplasm)

78. valine transport
   L-valine (s_1056) <-> L-valine (s_1058)  (cytoplasm)

79. water diffusion
   H2O (s_0803) <-> H2O (s_0807)  (cytoplasm)

80. proton leak
   H+ (s_0794) -> H+ (s_0799)  (cytoplasm)

81. heme a transport
   heme a (s_0811) <-> heme a (s_3714)  (cytoplasm)

82. Iron-sulfur clusters transporter ATM1, mitochondrial
   ATP + H2O + porphyrin <-> ADP + H+ + phosphate + porphyrin  (cytoplasm)
   Genes: ATM1
   Note: added after new annotation (PR #142)

83. N-acetyl-L-glutamate transport
   N-acetyl-L-glutamate (s_4173) <-> N-acetyl-L-glutamate (s_1192)  (cytoplasm)
   Note: added after the Biolog update (PR #149); N-acetyl-L-glutamate_N Source

84. nicotinate transport
   H+ (s_0794) + nicotinate (s_1219) <-> H+ (s_0799) + nicotinate (s_1221)  (cytoplasm)

85. propionyl-CoA transport
   ATP + H2O + propionyl-CoA -> ADP + H+ + phosphate + propionyl-CoA  (cytoplasm)
   Note: added after Gapfilling (PR #185); unknown transporter

86. oleate transport
   oleate (s_1260) <-> oleate (s_3677)  (cytoplasm)

87. L-glutamine transport
   L-glutamine (s_0999) <-> L-glutamine (s_3755)  (cytoplasm)

88. O-acetyl-L-serine transport
   O-acetyl-L-serine (s_1234) <-> O-acetyl-L-serine (s_3905)  (cytoplasm)

89. hydrogen sulfide transport
   hydrogen sulfide (s_0841) <-> hydrogen sulfide (s_3906)  (cytoplasm)

90. L-cysteinylglycine transport
   H+ (s_0794) + L-cysteinylglycine (s_0983) <-> H+ (s_0799) + L-cysteinylglycine (s_3925)  (cytoplasm)

91. thiosulfate transport
   thiosulfate (s_4113) <-> thiosulfate (s_4010)  (cytoplasm)

92. sulphite transport
   sulphite (s_1469) <-> sulphite (s_4011)  (cytoplasm)

93. ethyl hexanoate transport, mitochondrial
   ethyl hexanoate (s_4212) <-> ethyl hexanoate (s_4221)  (cytoplasm)
   Note: added for FA ester pathways (PR #190)

94. ethyl octanoate transport, mitochondrial
   ethyl octanoate (s_4214) <-> ethyl octanoate (s_4222)  (cytoplasm)
   Note: added for FA ester pathways (PR #190)

95. ethyl butanoate transport, mitochondrial
   ethyl butanoate (s_4216) <-> ethyl butanoate (s_4223)  (cytoplasm)
   Note: added for FA ester pathways (PR #190)

96. hexyl acetate transport, mitochondrial
   hexyl acetate (s_4218) -> hexyl acetate (s_4224)  (cytoplasm)
   Note: added for FA ester pathways (PR #190)

97. ethyl decanoate transport, mitochondrial
   ethyl decanoate (s_4220) -> ethyl decanoate (s_4225)  (cytoplasm)
   Note: added for FA ester pathways (PR #190)

98. ethyl acetate transport, mitochondrial
   ethyl acetate (s_4231) -> ethyl acetate (s_0685)  (cytoplasm)
   Note: added for FA ester pathways (PR #190)

99. 1-propyl alcohol transport, mitochondrial
   propanol (s_4235) <-> propanol (s_4233)  (cytoplasm)
   Note: added for FA ester pathways (PR #190)

100. methionol transport, mitochondrial
   methionol (s_4241) <-> methionol (s_4239)  (cytoplasm)
   Note: added for FA ester pathways (PR #190)

101. tyrosol transport, mitochondrial
   tyrosol (s_4247) <-> tyrosol (s_4245)  (cytoplasm)
   Note: added for FA ester pathways (PR #190)

102. ethyl propionate transport, mitochondrial
   ethyl propionate (s_4253) <-> ethyl propionate (s_4261)  (cytoplasm)
   Note: added for FA ester pathways (PR #190)

103. polyphosphate transport, c-m
   H+ (s_0794) + polyphosphate (s_4018) <-> H+ (s_0799) + polyphosphate (s_4291)  (cytoplasm)
   Note: Volatile esters and polyphosphate curation (PR #337)

104. 2-oxoadipate and 2-oxoglutarate transport
   2-oxoadipic acid (s_0177) + 2-oxoglutarate (s_0180) <-> 2-oxoadipic acid (s_0176) + 2-oxoglutarate (s_0182)  (cytoplasm)
   Genes: ODC2 or ODC1

105. AKG transporter, mitochonrial
   2-oxoglutarate (s_0180) + citrate (s_0524) <-> 2-oxoglutarate (s_0182) + citrate (s_0522)  (cytoplasm)
   Genes: YHM2

106. oxoglutarate/malate exchange
   (S)-malate (s_0066) + 2-oxoglutarate (s_0182) -> (S)-malate (s_0068) + 2-oxoglutarate (s_0180)  (cytoplasm)
   Genes: ODC2 or ODC1

107. citrate transport
   (S)-malate (s_0068) + citrate (s_0522) <-> (S)-malate (s_0066) + citrate (s_0524)  (cytoplasm)
   Genes: CTP1

108. malate transport
   (S)-malate (s_0066) + phosphate (s_1326) -> (S)-malate (s_0068) + phosphate (s_1322)  (cytoplasm)
   Genes: DIC1

109. citrate transport
   citrate (s_0522) + phosphoenolpyruvate (s_1361) <-> citrate (s_0524) + phosphoenolpyruvate (s_1360)  (cytoplasm)
   Genes: CTP1

110. citrate transport
   citrate (s_0522) + isocitrate (s_0941) <-> citrate (s_0524) + isocitrate (s_0940)  (cytoplasm)
   Genes: CTP1

Genes: ODC2, ODC1, PET9, AAC3, AAC1, YHM2, AGC1, CTP1, LEU5, FLX1, MRS3, MRS4, DIC1, ORT1, PIC2, MIR1, SFC1, OAC1, AQR1, JEN1, GNP1, YMC1, MPC1, MPC3, MPC2, ATM1

Subsystem: Transport [c, m]